AGORA2 Lactobacillus helveticus DPC 4571: Peptide metabolism
Organism: Lactobacillus helveticus DPC 4571
18 reactions and 2 genes.
Reactions are grouped by the subsystem they have in other AGORA2 strains.

reaction | equation | compartment | EC | gene rule | PMID
Hydrolysis of L-alanyl-L-aspartate | L-alanyl-L-aspartate + H2O ⇌ L-alanine + L-aspartate | cytoplasm | 3.4.11.23 | 405566.17.peg.1518 or 405566.17.peg.693 | -
Hydrolysis of L-alanyl-L-glutamine | L-alanyl-L-glutamine + H2O ⇌ L-alanine + L-glutamine | cytoplasm | 3.4.11.23 | 405566.17.peg.1518 or 405566.17.peg.693 | -
Hydrolysis of L-alanyl-L-glutamate | L-alanyl-L-glutamate + H2O ⇌ L-alanine + L-glutamate | cytoplasm | 3.4.11.23 | 405566.17.peg.1518 or 405566.17.peg.693 | -
Hydrolysis of L-alanylglycine | L-alanylglycine + H2O ⇌ L-alanine + Glycine | cytoplasm | 3.4.11.23 | 405566.17.peg.1518 or 405566.17.peg.693 | -
Hydrolysis of L-alanyl-L-histidine | L-alanyl-L-histidine + H2O ⇌ L-alanine + L-histidine | cytoplasm | 3.4.11.23 | 405566.17.peg.1518 or 405566.17.peg.693 | -
Hydrolysis of L-alanyl-L-leucine | L-alanyl-L-leucine + H2O ⇌ L-alanine + L-leucine | cytoplasm | 3.4.11.23 | 405566.17.peg.1518 or 405566.17.peg.693 | -
Hydrolysis of L-alanyl-L-threonine | L-alanyl-L-threonine + H2O ⇌ L-alanine + L-threonine | cytoplasm | 3.4.11.23 | 405566.17.peg.1518 or 405566.17.peg.693 | -
Hydrolysis of L-methionyl-L-alanine | H2O + L-methionyl-L-alanine ⇌ L-alanine + L-methionine | cytoplasm | 3.4.11.23 | 405566.17.peg.1518 or 405566.17.peg.693 | -
Hydrolysis of Glycyl-L-methionine | Glycyl-L-methionine + H2O ⇌ Glycine + L-methionine | cytoplasm | 3.4.11.23 | 405566.17.peg.1518 or 405566.17.peg.693 | -
Hydrolysis of Glycyl-L-asparagine | Glycyl-L-asparagine + H2O ⇌ L-asparagine + Glycine | cytoplasm | 3.4.11.23 | 405566.17.peg.1518 or 405566.17.peg.693 | -
Hydrolysis of Glycyl-L-aspartate | Glycyl-L-aspartate + H2O ⇌ L-aspartate + Glycine | cytoplasm | 3.4.11.23 | 405566.17.peg.1518 or 405566.17.peg.693 | -
Hydrolysis of Glycyl-L-glutamine | Glycyl-L-glutamine + H2O ⇌ L-glutamine + Glycine | cytoplasm | 3.4.11.23 | 405566.17.peg.1518 or 405566.17.peg.693 | -
Hydrolysis of Glycyl-L-glutamate | Glycyl-L-glutamate + H2O ⇌ L-glutamate + Glycine | cytoplasm | 3.4.11.23 | 405566.17.peg.1518 or 405566.17.peg.693 | -
Hydrolysis of Glycylleucine | Glycylleucine + H2O ⇌ Glycine + L-leucine | cytoplasm | 3.4.11.2 | 405566.17.peg.1518 or 405566.17.peg.693 | -
Hydrolysis of Glycylphenylalanine | Glycylphenylalanine + H2O ⇌ Glycine + L-phenylalanine | cytoplasm | 3.4.11.2 | 405566.17.peg.1518 or 405566.17.peg.693 | -
Hydrolysis of Prolylglycine | Glycylproline + H2O ⇌ Glycine + L-proline | cytoplasm | 3.4.13.18 | 405566.17.peg.1518 or 405566.17.peg.693 | -
Hydrolysis of Glycyl-L-tyrosine | Glycyl-L-tyrosine + H2O ⇌ Glycine + L-tyrosine | cytoplasm | 3.4.11.23 | 405566.17.peg.1518 or 405566.17.peg.693 | -
Gly-Cys aminopeptidase | Gly-Cys + H2O → L-cysteine + Glycine | cytoplasm | - | 405566.17.peg.1518 or 405566.17.peg.693 | -